One subsystem of SRR9205804.asm1 (Gibbons-Lab/2021_microbiome_course_data), a genome-scale metabolic model of an organism or community that the file does not name: 7 reactions and 6 genes.
The model file names no subsystems; reactions are grouped by the subsystem or pathway that their identifiers have in BiGG, VMH, KEGG or MetaCyc, so a group may be only a fragment of its pathway.

- 2,3-Dihydrodipicolinate + H+ + NADH -> NAD+ + 2,3,4,5-Tetrahydrodipicolinate in the cytosol. Dihydrodipicolinate reductase (NADH) reversible (EC 1.3.1.26), encoded by k141_60_9. MetaNetX MNXR134417.
- Acetyl-CoA + H2O + 2,3,4,5-Tetrahydrodipicolinate <-> CoA + N-Acetyl-L-2-amino-6-oxopimelate in the cytosol. L-2,3,4,5-tetrahydrodipicolinate N2-acetyltransferase (EC 2.3.1.-, 2.3.1.89), encoded by k141_35_18 or k141_38_4. Rhea 13085, 13086; KEGG R04364; MetaNetX MNXR95864.
- L-Glutamate + N-Acetyl-L-2-amino-6-oxopimelate <-> 2-Oxoglutarate + N6-Acetyl-LL-2,6-diaminoheptanedioate in the cytosol. E N-acetyl-L,L-diaminopimelate aminotransferase (EC 2.6.1.-), encoded by k141_44_141. Rhea 25315, 25316; KEGG R04467; MetaNetX MNXR95434.
- Acetyl-CoA + 2-Oxoglutarate + H2O + 2 H+ <-> CoA + 2 Hydroxybutane 1 2 4 tricarboxylate C7H7O7 in the cytosol. AACT, encoded by k141_27_24.
- 2 Hydroxybutane 1 2 4 tricarboxylate C7H7O7 <-> Homoisocitrate C7H7O7 in the cytosol. HCITI, no gene assigned.
- Homoisocitrate C7H7O7 + NAD+ <-> 2 Oxoadipate + CO2 + 3 H+ + NADH in the cytosol. HICITD, encoded by k141_27_24.
- H2O + N6-Acetyl-LL-2,6-diaminoheptanedioate <-> LL-2,6-Diaminoheptanedioate + Acetate in the cytosol. N-acetyl-L,L-diaminopimelate deacetylase (EC 3.5.1.47), encoded by k141_70_85. Rhea 20405, 20406; KEGG R02733; MetaNetX MNXR97140.

Subsystem: Lysine biosynthesis